# De Novo Triacylglycerol Biosynthesis TG(18:3(9Z,12Z,15Z)/22:4(7Z,10Z,13Z,16Z)/18:3(9Z,12Z,15Z)) (SMP0174217)

Organism: Rattus norvegicus
Category: Metabolite Pathway / Metabolic
Propagated by homology from SMP0025722

## Reactions among these elements
1. Dihydroxyacetone phosphate + NADH => Glycerol 3-phosphate + NAD; enzyme: Glycerol-3-phosphate dehydrogenase [NAD(+)], cytoplasmic
2. α-Linolenoyl-CoA + Glycerol 3-phosphate => Coenzyme A + LysoPA(18:3(9Z,12Z,15Z)/0:0); enzyme: Glycerol-3-phosphate acyltransferase (Gpat2)
3. LysoPA(18:3(9Z,12Z,15Z)/0:0) + Adrenoyl-CoA => Coenzyme A + PA(18:3(9Z,12Z,15Z)/22:4(7Z,10Z,13Z,16Z)); enzyme: 1-Acyl-sn-glycerol-3-phosphate acyltransferase
4. PA(18:3(9Z,12Z,15Z)/22:4(7Z,10Z,13Z,16Z)) + Water => DG(18:3(9Z,12Z,15Z)/22:4(7Z,10Z,13Z,16Z)/0:0) + Phosphate; enzyme: Phosphatidate phosphatase
5. DG(18:3(9Z,12Z,15Z)/22:4(7Z,10Z,13Z,16Z)/0:0) + α-Linolenoyl-CoA => TG(18:3(9Z,12Z,15Z)/22:4(7Z,10Z,13Z,16Z)/18:3(9Z,12Z,15Z)) + Coenzyme A; enzyme: Diacylglycerol O-acyltransferase

## Proteins
Glycerol-3-phosphate dehydrogenase [NAD(+)], cytoplasmic (Gpd1, Q5I0F4)

## Metabolites
Adrenoyl-CoA; Coenzyme A; DG(18:3(9Z,12Z,15Z)/22:4(7Z,10Z,13Z,16Z)/0:0); Dihydroxyacetone phosphate; Glycerol 3-phosphate; Hydrogen Ion; LysoPA(18:3(9Z,12Z,15Z)/0:0); NAD; NADH; PA(18:3(9Z,12Z,15Z)/22:4(7Z,10Z,13Z,16Z)); Phosphate; TG(18:3(9Z,12Z,15Z)/22:4(7Z,10Z,13Z,16Z)/18:3(9Z,12Z,15Z)); Water; α-Linolenoyl-CoA

## Description
A triglyceride (TG, triacylglycerol, TAG, or triacylglyceride) is an ester derived from glycerol and three fatty acids. Triglycerides are the main constituents of body fat in humans and other animals, as well as vegetable fat. They are also present in the blood to enable the bidirectional transference of adipose fat and blood glucose from the liver, and are a major component of human skin oils. (Wikipedia) De novo biosynthesis of triglycerides is also known as the phosphatidic acid pathway, and it is mainly associated with the liver and adipose tissue. All membrane-localized enzymes are coloured dark green in the image. First, dihydroxyacetone phosphate (or glycerone phosphate) from glycolysis is used by the cytosolic enzyme glycerol-3-phosphate dehydrogenase [NAD(+)] to synthesize sn-glycerol 3-phosphate. Second, the mitochondrial outer membrane enzyme glycerol-3-phosphate acyltransferase esterifies an acyl-group to the sn-1 position of sn-glycerol 3-phosphate to form 1-acyl-sn-glycerol 3-phosphate (lysophosphatidic acid or LPA). The next three steps are localized to the endoplasmic reticulum membrane. The enzyme 1-acyl-sn-glycerol-3-phosphate acyltransferase converts LPA into phosphatidic acid (1,2-diacyl-sn-glycerol 3-phosphate) by esterifying an acyl-group to the sn-2 position of the glycerol backbone. Next, magnesium-dependent phosphatidate phosphatase catalyzes the conversion of phosphatidic acid into diacylglycerol. Last, the enzyme diacylglycerol O-acyltransferase synthesizes triacylglycerol from diacylglycerol and a fatty acyl-CoA.

## References
PMID 15057822, PMID 22673903